Phenylalanine metabolism in Methylobacterium radiotolerans (strain ATCC 27329 / DSM 1819 / JCM 2831)
Subsystem of Path2Models BMID000000140767, a genome-scale metabolic model of Methylobacterium radiotolerans (strain ATCC 27329 / DSM 1819 / JCM 2831). It holds 21 reactions and 48 genes.
The model assigns no subsystems; reactions are grouped by the KEGG pathway of their KEGG reaction, so a group may be only a fragment of its pathway. Arrows are two-way because the pipeline did not curate directions.

reaction | equation | compartment | EC | gene rule | PMID
L-Phenylalanine:2-oxoglutarate aminotransferase | 2-oxoglutarate + L-phenylalanine <-> keto-phenylpyruvate + L-glutamate | intracellular | 2.6.1.1, 2.6.1.24, 2.6.1.42, 2.6.1.5, 2.6.1.57, 2.6.1.58, 2.6.1.60, 2.6.1.7, 2.6.1.9 | MRAD2831_RS48865 or MRAD2831_RS41265 or MRAD2831_RS40850 or MetaCyc_GJB5_3442_MONOMER | -
D-Phenylalanine:2-oxoglutarate aminotransferase | 2-oxoglutarate + D-phenylalanine zwitterion <-> keto-phenylpyruvate + D-glutamate | intracellular | 2.6.1.21 | MRAD2831_RS59845 | -
D-phenylalanine:acceptor oxidoreductase (deaminating) | H2O + D-phenylalanine zwitterion + an oxidized electron acceptor <-> NH4(+) + keto-phenylpyruvate + AH2 | intracellular | 1.4.99.1 | MRAD2831_RS39625 or MRAD2831_RS55840 or MRAD2831_RS59465 | -
Phenethylamine:oxygen oxidoreductase (deaminating) | H2O + dioxygen + phenylethylamine <-> NH4(+) + hydrogen peroxide + phenylacetaldehyde | intracellular | 1.4.3.21, 1.4.3.22, 1.4.3.4, 1.4.3.6 | MRAD2831_RS38820 or MRAD2831_RS58050 | -
2-phenylacetamide amidohydrolase | H(+) + H2O + 2-phenylacetamide <-> H(+) + NH4(+) + phenylacetate | intracellular | 3.5.1.4 | MRAD2831_RS36445 or MRAD2831_RS58260 or MRAD2831_RS59175 | -
L-phenylalanine:NAD+ oxidoreductase (deaminating) | H2O + NAD(+) + L-phenylalanine <-> H(+) + NADH(2-) + NH4(+) + keto-phenylpyruvate | intracellular | 1.4.1.20, 1.4.1.9 | MRAD2831_RS40850 or MRAD2831_RS41265 or MRAD2831_RS48865 | -
trans-cinnamate,NADH:oxygen oxidoreductase (2,3-hydroxylating) | H(+) + NADH(2-) + dioxygen + (2E)-3-phenylprop-2-enoate <-> (2E)-3-(cis-5,6-dihydroxycyclohexa-1,3-dien-1-yl)prop-2-enoate + NAD(+) | intracellular | 1.14.12.19 | MRAD2831_RS49655 | -
3-phenylpropanoate,NADH:oxygen oxidoreductase (2,3-hydroxylating) | H(+) + NADH(2-) + 3-phenylpropionate + dioxygen <-> 3-(cis-5,6-dihydroxycyclohexa-1,3-dienyl)propanoate + NAD(+) | intracellular | 1.14.12.19 | MRAD2831_RS49655 | -
(S)-3-hydroxyacyl-CoA:NAD+ oxidoreductase | H(+) + NADH(2-) + 3-oxoadipyl-CoA(5-) <-> 3-hydroxyadipyl-CoA + NAD(+) | intracellular | 1.1.1.157, 1.1.1.35 | MRAD2831_RS41580 or MRAD2831_RS46685 or MRAD2831_RS32045 | -
(3S)-3-hydroxyacyl-CoA hydro-lyase | H2O + 2,3-didehydroadipoyl-CoA <-> 3-hydroxyadipyl-CoA | intracellular | 4.2.1.17 | MRAD2831_RS50730 or MRAD2831_RS50740 or MRAD2831_RS32045 | -
Phenylethylalcohol:NAD+ oxidoreductase | H(+) + NADH(2-) + phenylacetaldehyde <-> 2-phenylethanol + NAD(+) | intracellular | 1.1.1.1, 1.1.1.90 | MetaCyc_GJB5_5892_MONOMER or MetaCyc_GJB5_6319_MONOMER or MetaCyc_GJB5_6326_MONOMER or MetaCyc_GJB5_340_MONOMER or MetaCyc_GJB5_1435_MONOMER or MetaCyc_GJB5_1662_MONOMER or MetaCyc_GJB5_2043_MONOMER or MetaCyc_GJB5_3103_MONOMER or MetaCyc_GJB5_3577_MONOMER or MetaCyc_GJB5_3779_MONOMER or MetaCyc_GJB5_3926_MONOMER | -
acetaldehyde:NAD+ oxidoreductase (CoA-acetylating) | H(+) + NADH(2-) + acetyl-CoA(4-) <-> CoA + acetaldehyde + NAD(+) | intracellular | 1.2.1.10 | MetaCyc_GJB5_6006_MONOMER or MetaCyc_GJB5_151_MONOMER or MetaCyc_GJB5_176_MONOMER or MetaCyc_GJB5_1337_MONOMER or MetaCyc_GJB5_2138_MONOMER or MetaCyc_GJB5_3291_MONOMER or MetaCyc_GJB5_4815_MONOMER or MetaCyc_GJB5_4885_MONOMER or MetaCyc_GJB5_5597_MONOMER | -
L-Phenylalanine:oxygen oxidoreductase (deaminating) | H2O + dioxygen + L-phenylalanine <-> NH4(+) + keto-phenylpyruvate + hydrogen peroxide | intracellular | 1.4.3.2 | MRAD2831_RS40850 or MRAD2831_RS41265 or MRAD2831_RS48865 | -
L-phenylalanine:pyruvate aminotransferase | pyruvate + L-phenylalanine <-> keto-phenylpyruvate + L-alanine zwitterion | intracellular | 2.6.1.58 | MRAD2831_RS40850 or MRAD2831_RS41265 or MRAD2831_RS48865 | -
Phenylacetate:CoA ligase | diphosphate(3-) + AMP + phenylacetyl-CoA(4-) <-> CoA + ATP + phenylacetate | intracellular | 6.2.1.-, 6.2.1.30 | - | -
N-Benzoylglycine amidohydrolase | benzoate + glycine <-> N-benzoylglycine + H2O | intracellular | 3.5.1.32 | MRAD2831_RS43485 or MRAD2831_RS49770 or MRAD2831_RS55880 or MetaCyc_GJB5_2345_MONOMER or MetaCyc_GJB5_3627_MONOMER or MetaCyc_GJB5_4887_MONOMER | -
2-oxepin-2(3H)-ylideneacetyl-CoA hydrolyase | H2O + oxepin-CoA <-> 3-oxo-5,6-dehydrosuberyl-CoA semialdehyde | intracellular | 3.7.1.16 | - | -
3-oxo-5,6-dehydrosuberyl-CoA semialdehyde:NADP+ oxidoreductase | H2O + 3-oxo-5,6-dehydrosuberyl-CoA semialdehyde + NADP(+) <-> 2 H(+) + 3-oxo-5,6-dehydrosuberyl-CoA + NADPH | intracellular | 1.17.1.7 | - | -
2-(1,2-epoxy-1,2-dihydrophenyl)acetyl-CoA isomerase | oxepin-CoA <-> 2-(1,2-epoxy-1,2-dihydrophenyl)acetyl-CoA | intracellular | 5.3.3.18 | MetaCyc_GJB5_3301_MONOMER | -
phenylacetyl-CoA:oxygen oxidoreductase (1,2-epoxidizing) | H2O + 2-(1,2-epoxy-1,2-dihydrophenyl)acetyl-CoA + NADP(+) <-> H(+) + dioxygen + phenylacetyl-CoA(4-) + NADPH | intracellular | 1.14.13.149 | MetaCyc_GJB5_2509_MONOMER | -
L-Phenylalanine:oxygen 2-oxidoreductase (decarboxylating) | dioxygen + L-phenylalanine <-> CO(2) + 2-phenylacetamide | intracellular | 1.11.1.21, 1.11.1.7 | katG | -

Genes: MRAD2831_RS38820, MRAD2831_RS58050, MRAD2831_RS48865, MRAD2831_RS41265, MRAD2831_RS40850, MetaCyc_GJB5_3442_MONOMER, MRAD2831_RS59845, MRAD2831_RS39625, MRAD2831_RS55840, MRAD2831_RS59465, MRAD2831_RS36445, MRAD2831_RS58260, MRAD2831_RS59175, MRAD2831_RS49655, MRAD2831_RS43485, MRAD2831_RS49770, MRAD2831_RS55880, MetaCyc_GJB5_2345_MONOMER, MetaCyc_GJB5_3627_MONOMER, MetaCyc_GJB5_4887_MONOMER, katG, MRAD2831_RS50730, MRAD2831_RS50740, MRAD2831_RS32045, MRAD2831_RS41580, MRAD2831_RS46685, MetaCyc_GJB5_5892_MONOMER, MetaCyc_GJB5_6319_MONOMER, MetaCyc_GJB5_6326_MONOMER, MetaCyc_GJB5_340_MONOMER, MetaCyc_GJB5_1435_MONOMER, MetaCyc_GJB5_1662_MONOMER, MetaCyc_GJB5_2043_MONOMER, MetaCyc_GJB5_3103_MONOMER, MetaCyc_GJB5_3577_MONOMER, MetaCyc_GJB5_3779_MONOMER, MetaCyc_GJB5_3926_MONOMER, MetaCyc_GJB5_6006_MONOMER, MetaCyc_GJB5_151_MONOMER, MetaCyc_GJB5_176_MONOMER, MetaCyc_GJB5_1337_MONOMER, MetaCyc_GJB5_2138_MONOMER, MetaCyc_GJB5_3291_MONOMER, MetaCyc_GJB5_4815_MONOMER, MetaCyc_GJB5_4885_MONOMER, MetaCyc_GJB5_5597_MONOMER, MetaCyc_GJB5_3301_MONOMER, MetaCyc_GJB5_2509_MONOMER